HMRcore (BIMIB-DISCo/scFBA): Urea-cycle
Organism: an organism or community that the file does not name
4 reactions and 4 genes.

1. CPS1, EC 6.3.4.16
   Hm + 2 ATPm + HCO3m + NH3m -> 2 ADPm + Pim + carbamoyl_phosphatem  (mitochondrion)
   Genes: HGNC:2323

2. OTC (OTC_LEFTY1), EC 2.1.3.3
   carbamoyl_phosphatem + ornithinem -> Pim + citrullinem  (mitochondrion)
   Genes: HGNC:8512

3. ASS1, EC 6.3.4.5
   aspartatec + ATPc + citrullinec -> AMPc + Ppic + argininosuccinatec  (cytosol)
   Genes: HGNC:758

4. ARG1 (ARG2_ARG1), EC 3.5.3.1
   H2Oc + argininec -> ureac + ornithinec  (cytosol)
   Genes: HGNC:663

Genes: HGNC:2323, HGNC:8512, HGNC:758, HGNC:663